De Novo Triacylglycerol Biosynthesis TG(16:0/20:4(5Z,8Z,11Z,14Z)/20:5(5Z,8Z,11Z,14Z,17Z)) (SMP0089409, PW090429)

Organism: Rattus norvegicus
Category: Metabolic

Description
A triglyceride (TG, triacylglycerol, TAG, or triacylglyceride) is an ester derived from glycerol and three fatty acids. Triglycerides are the main constituents of body fat in humans and other animals, as well as vegetable fat. They are also present in the blood to enable the bidirectional transference of adipose fat and blood glucose from the liver, and are a major component of human skin oils (Wikipedia). De novo biosynthesis of triglycerides is also known as the phosphatidic acid pathway, and it is mainly associated with the liver and adipose tissue. All membrane-localized enzymes are coloured dark green in the image. First, dihydroxyacetone phosphate (or glycerone phosphate) from glycolysis is used by the cytosolic enzyme glycerol-3-phosphate dehydrogenase [NAD(+)] to synthesize sn-glycerol 3-phosphate. Second, the mitochondrial outer membrane enzyme glycerol-3-phosphate acyltransferase esterifies an acyl-group to the sn-1 position of sn-glycerol 3-phosphate to form 1-acyl-sn-glycerol 3-phosphate (lysophosphatidic acid or LPA). The next three steps are localized to the endoplasmic reticulum membrane. The enzyme 1-acyl-sn-glycerol-3-phosphate acyltransferase converts LPA into phosphatidic acid (1,2-diacyl-sn-glycerol 3-phosphate) by esterifying an acyl-group to the sn-2 position of the glycerol backbone. Next, magnesium-dependent phosphatidate phosphatase catalyzes the conversion of phosphatidic acid into diacylglycerol. Last, the enzyme diacylglycerol O-acyltransferase synthesizes triacylglycerol from diacylglycerol and a fatty acyl-CoA.

Steps
1. NADH + Dihydroxyacetone phosphate + Hydrogen Ion => NAD + Glycerol 3-phosphate; catalysed by Glycerol-3-phosphate dehydrogenase [NAD(+)], cytoplasmic (Gpd1l)
2. Palmityl-CoA + Glycerol 3-phosphate => Coenzyme A + LPA(16:0/0:0); catalysed by Glycerol-3-phosphate acyltransferase 2, mitochondrial (Gpat2)
3. Transport: LPA(16:0/0:0) [Mitochondrial Outer Membrane] => LPA(16:0/0:0) [Endoplasmic Reticulum Membrane]
4. Arachidonyl-CoA + LPA(16:0/0:0) => Coenzyme A + PA(16:0/20:4(5Z,8Z,11Z,14Z)); catalysed by 1-acylglycerol-3-phosphate O-acyltransferase 1
5. Water + PA(16:0/20:4(5Z,8Z,11Z,14Z)) => DG(16:0/20:4(5Z,8Z,11Z,14Z)/0:0) + Phosphate; catalysed by Lipin 2
6. Eicosapentaenoyl-CoA + DG(16:0/20:4(5Z,8Z,11Z,14Z)/0:0) => TG(16:0/20:4(5Z,8Z,11Z,14Z)/20:5(5Z,8Z,11Z,14Z,17Z)) + Coenzyme A; catalysed by Diacylglycerol O-acyltransferase (Dgat1)

Linked pathways
Glycolysis via Dihydroxyacetone phosphate

Proteins
Glycerol-3-phosphate dehydrogenase [NAD(+)] (Gpd1l, D3ZAP9); Glycerol-3-phosphate acyltransferase 2, mitochondrial (Gpat2, D3ZI76); 1-acylglycerol-3-phosphate O-acyltransferase 1; Lipin 2; Diacylglycerol O-acyltransferase 1 (Dgat1, Q9ERM3)

Metabolites
Arachidonyl-CoA; Coenzyme A; DG(16:0/20:4(5Z,8Z,11Z,14Z)/0:0); Dihydroxyacetone phosphate; Eicosapentaenoyl-CoA; Glycerol 3-phosphate; Hydrogen Ion; LPA(16:0/0:0); NAD; NADH; PA(16:0/20:4(5Z,8Z,11Z,14Z)); Palmityl-CoA; Phosphate; TG(16:0/20:4(5Z,8Z,11Z,14Z)/20:5(5Z,8Z,11Z,14Z,17Z)); Water